The Consensus Genome-Scale Metabolic Model of Yeast (hongzhonglu/digital_cell_course), a genome-scale metabolic model of Saccharomyces cerevisiae S288C: subsystems with one or two reactions

Biotin metabolism
1. 8-amino-7-oxononanoate synthase
   H+ + L-alanine + pimeloyl-CoA -> 8-amino-7-oxononanoate + CO2 + CoA  (cytoplasm)
   Evidence: PMID 16269718
   Note: model.S(601,77) curated (PR #222)

Fatty acid degradation
1. acetyl-CoA C-acetyltransferase, EC 2.3.1.9
   2 acetyl-CoA <-> acetoacetyl-CoA + CoA  (cytoplasm)
   Genes: ERG10 [YPL028W]
2. acetyl-CoA C-acetyltransferase, EC 2.3.1.9
   2 acetyl-CoA <-> acetoacetyl-CoA + CoA  (mitochondrion)
   Genes: ERG10 [YPL028W]

Cellular response to anaerobic conditions
1. soluble fumarate reductase, EC 1.3.1.6
   FADH2 + fumarate <-> FAD + H+ + succinate  (cytoplasm)
   Genes: FRD1 [YEL047C]
   Evidence: PMID 22672422
   Note: model.S(601,351) curated (PR #222)
2. fumarate reductase (FMN), EC 1.3.1.6
   FMNH2 + fumarate <-> FMN + H+ + succinate  (cytoplasm)
   Genes: FRD1 [YEL047C]
   Evidence: PMID 22672422, 12393208
   Note: MetaNetX ID curated (PR #220) | alternative MetaNetX ID MNXR99636 (PR #220) | model.S(601,767) curated (PR #222)

Glycosylphosphatidylinositol (gpi)-anchor biosynthesis
1. GPI-anchor assembly, step 6, EC 2.-.-.-
   6-O-[alpha-D-mannosyl-(1->4)-alpha-D-glucosaminyl]-O-acyl-1-phosphatidyl-1D-myo-inositol + phosphatidylethanolamine backbone <-> 6-O-{2-O-[(2-aminoethyl)phosphoryl]-alpha-D-mannosyl-(1->4)-alpha-D-glucosaminyl}-O-acyl-1-phosphatidyl-1D-myo-inositol  (endoplasmic reticulum)
   Genes: MCD4 [YKL165C]
   Evidence: PMID 11102867

Propanoate metabolism
1. methylisocitrate lyase, EC 4.1.3.30
   (2S,3R)-3-hydroxybutane-1,2,3-tricarboxylic acid -> pyruvate + succinate  (mitochondrion)
   Genes: ICL2 [YPR006C]
   Evidence: PMID 16332871
2. methylglyoxal synthase
   dihydroxyacetone phosphate -> methylglyoxal + phosphate  (cytoplasm)

Superoxide metabolism
1. superoxide:superoxide oxidoreductase, EC 1.15.1.1
   2 H+ + 2 superoxide -> hydrogen peroxide + oxygen  (mitochondrion)
   Genes: SOD2 [YHR008C]
   Note: added after new annotation (PR #142) | rxnDirection curated (PR #227)
2. superoxide:superoxide oxidoreductase, EC 1.15.1.1
   2 H+ + 2 superoxide -> hydrogen peroxide + oxygen  (cytoplasm)
   Genes: SOD1 [YJR104C]
   Note: added after new annotation (PR #142) | rxnDirection curated (PR #227)

Transport [m, v]
1. Zinc transporter YKE4
   Zn(2+) [mitochondrion] <-> Zn(2+) [vacuole]
   Genes: ZRC1 [YMR243C] or COT1 [YOR316C]
   Note: added after new annotation (PR #142)

Lipoic acid metabolism
1. Putative lipoate-protein ligase A (EC 6.3.1.20) (Altered inheritance rate of mitochondria protein 22)
   ATP + H+ + (R)-Lipoate -> diphosphate + Lipoyl-AMP  (cytoplasm)
   Genes: AIM22 [YJL046W]
   Note: added after new annotation (PR #142)
2. [lipoyl-carrier protein]-L-lysine:lipoate ligase (AMP-forming), EC 6.3.1.20
   ATP + (R)-Lipoate + Apoprotein -> AMP + diphosphate + Protein N6-(lipoyl)lysine  (cytoplasm)
   Genes: AIM22 [YJL046W]
   Note: added after new annotation (PR #142)

Taurine and hypotaurine metabolism
1. alkaline phosphatase, EC 3.1.3.-
   H2O + cysteamine S-phosphate -> phosphate + cysteamine  (cytoplasm)
   Note: added after the Biolog update (PR #149); rhea:37251;cysteamine S-phosphate_P Source
2. Cysteamine:oxygen oxidoreductase, EC 1.13.11.19
   oxygen + cysteamine -> H+ + hypotaurine  (cytoplasm)
   Note: added after the Biolog update (PR #149); rhea:14409;cysteamine S-phosphate_P Source